KBase model GCF_000376645.1: Transport, extracellular
Organism: Mannheimia haemolytica M42548
3 reactions and 2 genes.
The model file names no subsystems; reactions are grouped by the subsystem or pathway that their identifiers have in BiGG, VMH, KEGG or MetaCyc, so a group may be only a fragment of its pathway.

1. Na+/Proline-L symporter
   L-Proline [extracellular space] + Na+ [extracellular space] <=> L-Proline [cytosol] + Na+ [cytosol]
   Genes: MHH_RS14145

2. L-lactate reversible transport via proton symport
   H+ [extracellular space] + L-Lactate [extracellular space] <=> H+ [cytosol] + L-Lactate [cytosol]
   Genes: MHH_RS18790

3. calcium transport in/out via proton antiporter, EC 2.A.19.-.-
   Ca2+ [extracellular space] + H+ [cytosol] => Ca2+ [cytosol] + H+ [extracellular space]

Genes: MHH_RS14145, MHH_RS18790